Alanine, aspartate and glutamate metabolism - Chlamydia trachomatis L2b/795
KEGG pathway ctlb00250
Organism: Chlamydia trachomatis L2b/795 (Prokaryotes > Bacteria > Chlamydiota > Chlamydia)
Derived from the reference map by orthology, which does not show that the pathway is active here.
Class: Metabolism > Amino acid metabolism

[Reactions]
  L-Glutamine => D-Glucosamine 6-phosphate. L-Glutamine + D-Fructose 6-phosphate <=> L-Glutamate + D-Glucosamine 6-phosphate (R00768, EC 2.6.1.16). Catalysed by glutamine---fructose-6-phosphate transaminase (isomerizing): L2B795_00868.
  L-Aspartate <=> Oxaloacetate. L-Aspartate + 2-Oxoglutarate <=> Oxaloacetate + L-Glutamate (R00355, EC 2.6.1.1). Catalysed by aspartate aminotransferase: L2B795_00670.
